Glycine, serine, alanine, and threonine metabolism in Campylobacter showae CSUNSWCD
Subsystem of AGORA 1.03 Campylobacter showae CSUNSWCD, a genome-scale metabolic model of Campylobacter showae CSUNSWCD. It holds 12 reactions and 12 genes.

reaction | equation | compartment | EC | gene rule | PMID
aspartate kinase, irreversible | L-aspartate(1-) + ATP -> 4-Phospho-L-aspartate + ADP | cytosol | - | 1244083.3.peg.1963 | -
aspartate-semialdehyde dehydrogenase | L-Aspartate 4-semialdehyde + NADP+ + phosphate <-> 4-Phospho-L-aspartate + H+ + NADPH | cytosol | 1.2.1.11 | 1244083.3.peg.2157 | -
glycine cleavage complex | S-Aminomethyldihydrolipoylprotein + 5,6,7,8-Tetrahydrofolate -> Dihydrolipolprotein + 5,10-Methylenetetrahydrofolate + Ammonium | cytosol | 2.1.2.10 | g.25852.CDS.1294 | -
Glycine Hydroxymethyltransferase, Reversible | L-serine + 5,6,7,8-Tetrahydrofolate <-> Glycine + H2O + 5,10-Methylenetetrahydrofolate | cytosol | 2.1.2.1 | 1244083.3.peg.564 | -
homoserine dehydrogenase (NADH) | L-homoserine + NAD+ <-> L-Aspartate 4-semialdehyde + H+ + NADH | cytosol | - | 1244083.3.peg.1517 | -
homoserine dehydrogenase (NADPH) | L-homoserine + NADP+ <-> L-Aspartate 4-semialdehyde + H+ + NADPH | cytosol | 1.1.1.3 | 1244083.3.peg.1517 | -
homoserine kinase | ATP + L-homoserine -> ADP + H+ + O-phosphonato-L-homoserine(2-) | cytosol | 2.7.1.39 | 1244083.3.peg.1355 | -
Threonine Synthase | H2O + O-phosphonato-L-homoserine(2-) -> phosphate + L-threonine | cytosol | 4.2.3.1 | - | -
L-Threonine Deaminase | L-threonine -> 2-Oxobutanoate + Ammonium | cytosol | 4.3.1.19 | 1244083.3.peg.2023 | -
3-Phospho-D-glycerateNAD+ 2-oxidoreductase | 3-Phospho-D-glycerate + NAD+ <-> 3-phosphonatooxypyruvate(3-) + H+ + NADH | cytosol | - | 1244083.3.peg.1787 or 1244083.3.peg.621 | -
Phosphoserine Transaminase | 3-phosphonatooxypyruvate(3-) + L-glutamate(1-) -> 2-Oxoglutarate + O-Phospho-L-serine | cytosol | 2.6.1.52 | 1244083.3.peg.1453 | -
Phosphoserine Phosphatase (L-Serine) | H2O + O-Phospho-L-serine -> phosphate + L-serine | cytosol | 3.1.3.3 | 1244083.3.peg.1484 or 1244083.3.peg.48 | -